Fructose and mannose metabolism in Staphylococcus aureus subsp aureus 21178
Subsystem of AGORA2 Staphylococcus aureus subsp aureus 21178, a genome-scale metabolic model of Staphylococcus aureus subsp aureus 21178, version 2.01. It holds 6 reactions and 6 genes.

reaction | equation | compartment | EC | gene rule | PMID
FBA2: D-Fructose 1-Phosphate D-Glyceraldehyde-3-Phosphate-Lyase | D-Fructose 1-phosphate <=> Dihydroxyacetone phosphate + D-Glyceraldehyde | cytosol | 4.1.2.13 | SA21178_RS09975 | -
HEX4: Hexokinase (D-Mannose:ATP) | ATP + D-Mannose => ADP + H+ + D-Mannose 6-phosphate | cytosol | 2.7.1.1, 2.7.1.7 | - | -
MAN6PI: Mannose-6-Phosphate Isomerase | D-Mannose 6-phosphate <=> D-Fructose 6-phosphate | cytosol | 5.3.1.8 | SA21178_RS11795 or SA21178_RS07145 | -
M1PD: mannitol-1-phosphate 5-dehydrogenase | D-Mannitol 1-phosphate + NAD+ <=> D-Fructose 6-phosphate + H+ + NADH | cytosol | 1.1.1.17 | SA21178_RS07220 | -
PMANM: Phosphomannomutase | D-Mannose 1-phosphate <=> D-Mannose 6-phosphate | cytosol | 5.4.2.8 | SA21178_RS07090 | -
HEX7: Hexokinase (D-Fructose:ATP) | ATP + D-Fructose => ADP + D-Fructose 6-phosphate + H+ | cytosol | 2.7.1.1, 2.7.1.4 | SA21178_RS12970 | -